AGORA2 Shigella flexneri K 227: Valine, leucine, and isoleucine metabolism
Organism: Shigella flexneri K 227
27 reactions and 27 genes.

reaction | equation | compartment | EC | gene rule | PMID
DHAD1: dihydroxy-acid dehydratase (2,3-dihydroxy-3-methylbutanoate) | (R)-2,3-Dihydroxy-3-methylbutanoate => 3-methyl-2-oxobutanoate + Water | cytosol | 4.2.1.9 | 766147.3.4290.peg | -
3MOBS: 3-methyl-2-oxobutanoate synthase | 3-Carboxy-3-hydroxy-4-methylpentanoate + Coenzyme A + proton <=> 3-methyl-2-oxobutanoate + Acetyl-CoA + Water | cytosol | 2.3.3.13, 4.1.3.12 | 766147.3.71.peg | -
VALTA: Valine Transaminase | 2-Oxoglutarate + L-valine <=> 3-methyl-2-oxobutanoate + L-glutamate | cytosol | 2.6.1.42, 2.6.1.6 | 766147.3.4291_18.peg | -
VPAMTr: Valine-pyruvate aminotransferase, reversible | Pyruvate + L-valine <=> 3-methyl-2-oxobutanoate + L-alanine | cytosol | 2.6.1.66 | 766147.3.4564.peg | -
ILETA: Isoleucine Transaminase | 2-Oxoglutarate + L-isoleucine <=> 3-methyl-2-oxopentanoate + L-glutamate | cytosol | 2.6.1.42 | 766147.3.4291_18.peg | -
OIVD3: 2-oxoisovalerate dehydrogenase (acylating; 3-methyl-2-oxopentanoate) | 3-methyl-2-oxopentanoate + Coenzyme A + Nicotinamide adenine dinucleotide => 2-methylbutanoyl-CoA(4-) + Carbon dioxide + Nicotinamide adenine dinucleotide - reduced | cytosol | 1.2.1.25 | - | -
LEUTA: Leucine Transaminase | 2-Oxoglutarate + L-leucine <=> 4-methyl-2-oxopentanoate + L-glutamate | cytosol | 2.6.1.42, 2.6.1.6, 2.6.1.67 | 766147.3.4291_18.peg | -
OIVD1r: 2-oxoisovalerate dehydrogenase (acylating; 4-methyl-2-oxopentaoate) | 4-methyl-2-oxopentanoate + Coenzyme A + Nicotinamide adenine dinucleotide <=> Carbon dioxide + Isovaleryl-CoA + Nicotinamide adenine dinucleotide - reduced | cytosol | 1.2.1.25 | - | -
HIBD: 3 hydroxyisobutyrate dehydrogenase | 3-hydroxy-2-methylpropanoate + Nicotinamide adenine dinucleotide => 2-methyl-3-oxopropanoate + proton + Nicotinamide adenine dinucleotide - reduced | cytosol | 1.1.1.31 | SFK227_RS14220 | -
IPMD2: (2R,3S)-3-methylmalate:NAD+ oxidoreductase | D-erythro-3-Methylmalate + Nicotinamide adenine dinucleotide => 2-Oxobutanoate + Carbon dioxide + Nicotinamide adenine dinucleotide - reduced | cytosol | - | 766147.3.70.peg | -
ACHBPL: (S)-2-Aceto-2-hydroxybutanoate pyruvate-lyase (carboxylating) | 2-Oxobutanoate + Hydroxy ethyl Thiamin diphosphate <=> (S)-2-Aceto-2-hydroxybutanoate + Thiamine diphosphate | cytosol | 2.2.1.6 | 766147.3.4292_7.peg or 766147.3.4293_6.peg or 766147.3.4316_7.peg or 766147.3.4317_6.peg or 766147.3.76_6.peg or 766147.3.77_6.peg or 766147.3.78_7.peg | -
2AHBUTI: (S)-2-Aceto-2-hydroxybutanoate isomerase | (S)-2-Aceto-2-hydroxybutanoate <=> (R)-3-Hydroxy-3-methyl-2-oxopentanoate | cytosol | 1.1.1.86, 5.4.99.3 | SFK227_RS21025 | -
23DHMPO: (R)-2,3-Dihydroxy-3-methylpentanoate:NADP+ oxidoreductase | (R)-2,3-Dihydroxy-3-methylpentanoate + Nicotinamide adenine dinucleotide phosphate <=> (R)-3-Hydroxy-3-methyl-2-oxopentanoate + proton + Nicotinamide adenine dinucleotide phosphate - reduced | cytosol | 1.1.1.86 | SFK227_RS21025 | -
KARA2: ketol-acid reductoisomerase (2-Acetolactate) | (S)-2-Aceto-2-hydroxybutanoate + proton + Nicotinamide adenine dinucleotide phosphate - reduced <=> (R)-2,3-Dihydroxy-3-methylpentanoate + Nicotinamide adenine dinucleotide phosphate | cytosol | 1.1.1.86 | 766147.3.4287.peg | -
DHAD2: Dihydroxy-acid dehydratase (2,3-dihydroxy-3-methylpentanoate) | (R)-2,3-Dihydroxy-3-methylpentanoate => 3-methyl-2-oxopentanoate + Water | cytosol | 4.2.1.9 | 766147.3.4290.peg | -
ACLS_a: pyruvatethiamin diphosphate acetaldehydetransferase | proton + Pyruvate + Thiamine diphosphate => Carbon dioxide + Hydroxy ethyl Thiamin diphosphate | cytosol | 2.2.1.6 | ((SFK227_RS21055 or SFK227_RS21205) and (SFK227_RS21200 or SFK227_RS25190 or SFK227_RS00360 or SFK227_RS21050)) or SFK227_RS00545 | -
ACLS_b: 2-Acetolactate pyruvate-lyase (carboxylating) | (S)-2-Acetolactate + Thiamine diphosphate <=> Hydroxy ethyl Thiamin diphosphate + Pyruvate | cytosol | 2.2.1.6 | 766147.3.4292_7.peg or 766147.3.4293_6.peg or 766147.3.4316_7.peg or 766147.3.4317_6.peg or 766147.3.76_6.peg or 766147.3.77_6.peg or 766147.3.78_7.peg | -
LPAMS: Lipoamide synthase | S-Acetyldihydrolipoamide + Thiamine diphosphate => Hydroxy ethyl Thiamin diphosphate + lipoamide | cytosol | 1.2.4.1 | SFK227_RS00545 | -
IPMDr: 3-isopropylmalate dehydrogenase (EC 1.1.1.85) | 3-Carboxy-2-hydroxy-4-methylpentanoate + Nicotinamide adenine dinucleotide <=> 3-Carboxy-4-methyl-2-oxopentanoate + proton + Nicotinamide adenine dinucleotide - reduced | cytosol | 1.1.1.85 | 766147.3.70.peg | -
OMCDC: 2-Oxo-4-methyl-3-carboxypentanoate decarboxylation | 3-Carboxy-4-methyl-2-oxopentanoate + proton => 4-methyl-2-oxopentanoate + Carbon dioxide | cytosol | 1.1.1.85 | - | -
IPPMIa: 3-isopropylmalate dehydratase | 3-Carboxy-2-hydroxy-4-methylpentanoate <=> 2-Isopropylmaleate + Water | cytosol | 4.2.1.33 | 766147.3.68_16.peg or 766147.3.69_15.peg | -
IPPMIb: 2-isopropylmalate hydratase | 2-Isopropylmaleate + Water <=> 3-Carboxy-3-hydroxy-4-methylpentanoate | cytosol | 4.2.1.33 | 766147.3.68_16.peg or 766147.3.69_15.peg | -
KARA1: ketol-acid reductoisomerase (2,3-dihydroxy-3-methylbutanoate) | (R)-2,3-Dihydroxy-3-methylbutanoate + Nicotinamide adenine dinucleotide phosphate <=> (S)-2-Acetolactate + proton + Nicotinamide adenine dinucleotide phosphate - reduced | cytosol | 1.1.1.86 | 766147.3.4287.peg | -
ALACI: (S)-2-Acetolactate isomerase | (S)-2-Acetolactate <=> 2-Oxo-3-hydroxyisovalerate | cytosol | 5.4.99.3, 1.1.1.86 | 766147.3.4287.peg | -
KARA3: ketol-acid reductoisomerase (2,3-dihydroxy-3-methylbutanoate) | (R)-2,3-Dihydroxy-3-methylbutanoate + Nicotinamide adenine dinucleotide phosphate <=> 2-Oxo-3-hydroxyisovalerate + proton + Nicotinamide adenine dinucleotide phosphate - reduced | cytosol | 1.1.1.86 | 766147.3.4287.peg | -
MACCOAT: 2-Methylacetyl-CoA thiolase | 2-methylacetoacetyl-CoA(4-) + Coenzyme A => Acetyl-CoA + Propanoyl-CoA | cytosol | 2.3.1.16 | SFK227_RS14225 or SFK227_RS20655 | -
MMCD: Methylmalonyl Coenzyme A Decarboxylase | proton + (S)-methylmalonyl-CoA(5-) => Carbon dioxide + Propanoyl-CoA | cytosol | 4.1.1.9 | SFK227_RS17720 | -

Genes: SFK227_RS21025, 766147.3.71.peg, 766147.3.4292_7.peg, 766147.3.4293_6.peg, 766147.3.4316_7.peg, 766147.3.4317_6.peg, 766147.3.76_6.peg, 766147.3.77_6.peg, 766147.3.78_7.peg, SFK227_RS21055, SFK227_RS21205, SFK227_RS21200, SFK227_RS25190, SFK227_RS00360, SFK227_RS21050, SFK227_RS00545, 766147.3.4287.peg, 766147.3.4290.peg, SFK227_RS14220, 766147.3.4291_18.peg, 766147.3.70.peg, 766147.3.68_16.peg, 766147.3.69_15.peg, SFK227_RS14225, SFK227_RS20655, SFK227_RS17720, 766147.3.4564.peg